One subsystem of SRR9275181.asm1 (Gibbons-Lab/2021_microbiome_course_data), a genome-scale metabolic model of an organism or community that the file does not name: 4 reactions and 8 genes.
The model file names no subsystems; reactions are grouped by the subsystem or pathway that their identifiers have in BiGG, VMH, KEGG or MetaCyc, so a group may be only a fragment of its pathway.

1. FRD5, EC 1.3.99.1
   Fumarate + Menaquinol 6 → Menaquinone 6 + Succinate  (cytosol)

2. 2-oxoglutarate synthase (rev), EC 1.2.7.3
   2-Oxoglutarate + CoA + Oxidized ferredoxin → H+ + CO2 + Reduced ferredoxin + Succinyl-CoA  (cytosol)
   Genes: k141_376_35 and k141_376_36

3. Pyruvate carboxylase, EC 6.4.1.1
   ATP + Bicarbonate + Pyruvate → ADP + H+ + Oxaloacetate + Phosphate  (cytosol)
   Genes: k141_1243_92 or k141_1243_93 or k141_377_329

4. Pyruvate dehydrogenase (dihydrolipoamide dehydrogenase) reversible, EC 1.8.1.4
   Dihydrolipoamide + NAD+ → H+ + Lipoamide + NADH  (cytosol)
   Genes: k141_1243_115 or k141_1401_118 or k141_443_30

Subsystem: TCA cycle